SR_BR_Cellulose (itsamit/BovineGut), a genome-scale metabolic model of an organism or community that the file does not name: subsystems with one or two reactions
The model file names no subsystems; reactions are grouped by the subsystem or pathway that their identifiers have in BiGG, VMH, KEGG or MetaCyc, so a group may be only a fragment of its pathway.

superpathway of purines degradation in plants
- Guanosine + H2O + H+ ⇌ NH3 + Xanthosine in the c0sr. Guanosine aminohydrolase (EC 3.5.4.15), encoded by fig|6666666.1104745.peg.387.
- Guanosine + H2O + H+ ⇌ NH3 + Xanthosine in the c0br. Guanosine aminohydrolase (EC 3.5.4.15), encoded by fig|6666666.1104739.peg.269.

glycerol-3-phosphate to cytochrome bo oxidase electron transfer
- Glycerol-3-phosphate + Ubiquinone-8 → Glycerone-phosphate + Ubiquinol-8 in the c0sr. sn glycerol 3 phosphate ubiquinone 8 oxidoreductase (EC 1.1.5.3, 1.1.99.5), encoded by (fig|6666666.1104745.peg.2670) and (fig|6666666.1104745.peg.2671).
- Glycerol-3-phosphate + 2-Demethylmenaquinone 8 → Glycerone-phosphate + 2-Demethylmenaquinol 8 in the c0sr. anaerobic glycerol 3 phosphate dehydrogenase (EC 1.1.5.3, 1.1.99.5), encoded by (fig|6666666.1104745.peg.2671) and (fig|6666666.1104745.peg.2670).

superpathway of (Kdo)2-lipid A biosynthesis
- D-Arabinose5-phosphate ⇌ D-Ribulose5-phosphate in the c0sr. D arabinose 5 phosphate aldose ketose isomerase (EC 5.3.1.13), encoded by fig|6666666.1104745.peg.2258.

Ethylbenzene degradation
- 2-Hydroxy-6-oxo-octa-2,4-dienoate + H2O ⇌ Propionate + Oxopent-4-enoate + H+ in the c0sr. 2-Hydroxy-6-oxo-octa-2,4-dienoate acylhydrolase (EC 3.7.1.-), encoded by fig|6666666.1104745.peg.1707.

(aminomethyl)phosphonate degradation
- H2O + PPi → 2 Phosphate + H+ in the c0sr. diphosphate phosphohydrolase (EC 3.6.1.1), encoded by fig|6666666.1104745.peg.2458.
- H2O + PPi ⇌ 2 Phosphate + H+ in the c0br. diphosphate phosphohydrolase (EC 3.6.1.1), encoded by fig|6666666.1104739.peg.1508.

Selenocompound metabolism
- Selenate + ATP ⇌ Adenylylselenate + PPi + H+ in the c0sr. ATP selenate adenylyltransferase (EC 2.7.7.4), encoded by fig|6666666.1104745.peg.174.
- Selenophosphate + L-Seryl-tRNA(Sec) + H+ ⇌ L-Selenocysteinyl-tRNA(Sec) + Phosphate in the c0sr. selenophosphate L seryl tRNASec selenium transferase (EC 2.9.1.1), encoded by fig|6666666.1104745.peg.2122.

2-deoxy-D-glucose 6-phosphate degradation
- 2-Deoxy-D-gluconate + NAD ⇌ 3-Dehydro-2-deoxy-D-gluconate + NADH + H+ in the c0sr. 2-deoxy-D-gluconate 3-dehydrogenase (EC 1.1.1.125), encoded by fig|6666666.1104745.peg.2259.

poly(ribitol phosphate) wall teichoic acid biosynthesis I (B. subtilis)
- UDP-N-acetyl-D-mannosamine + Undecaprenyl diphospho N-acetyl-glucosamine ⇌ N-Acetyl-beta-D-mannosaminyl-1,4-N-acetyl-D- glucosaminyldiphosphoundecaprenol + UDP in the c0sr. UDP N acetyl D mannosamine N acetyl beta D glucosaminyldiphosphoundecaprenol beta 1 4 N acetylmannosaminyltransferase (EC 2.4.1.187), encoded by fig|6666666.1104745.peg.2289.

Sulfur metabolism
- APS + FADH2 → FAD + AMP + 2 H+ + Sulfite in the c0sr. AMP sulfite acceptor oxidoreductase adenosine 5 phosphosulfate forming (EC 1.8.99.2), encoded by (fig|6666666.1104745.peg.1299) and (fig|6666666.1104745.peg.1300).
- 3 H+ + 3 NADPH + Sulfite → H2S + 3 H2O + 3 NADP in the c0sr. hydrogen-sulfide:NADP+ oxidoreductase (EC 1.8.1.2, 1.8.2.2), encoded by unknown gene.

fructan biosynthesis
- 2 Sucrose ⇌ 1F-beta-D-Fructosylsucrose + D-Glucose in the c0sr. sucrose sucrose 1 beta D fructosyltransferase (EC 2.4.1.99), encoded by fig|6666666.1104745.peg.2775 or fig|6666666.1104745.peg.1015.
- 2 Sucrose ⇌ 1F-beta-D-Fructosylsucrose + D-Glucose in the c0br. sucrose sucrose 1 beta D fructosyltransferase (EC 2.4.1.99), encoded by fig|6666666.1104739.peg.1564 or fig|6666666.1104739.peg.1954.

glycerol degradation I
- Glycerol [c0sr] ⇌ Glycerol [extracellular space]. glycerol transport in/out via diffusion reversible, encoded by fig|6666666.1104745.peg.2675.
- Glycerol [c0br] ⇌ Glycerol [extracellular space]. glycerol transport in/out via diffusion reversible, encoded by fig|6666666.1104739.peg.1472.

citrate lyase activation
- ATP + Dephospho-CoA ⇌ Adenine + 2'-(5''-triphosphoribosyl)-3'-dephospho-CoA in the c0sr. ATP 3 dephospho CoA 5 triphosphoribosyltransferase (EC 2.4.2.52, 2.7.8.25), encoded by fig|6666666.1104745.peg.2682.
- ATP + Dephospho-CoA ⇌ 2'-(5''-triphosphoribosyl)-3'-dephospho-CoA + Adenine in the c0br. ATP 3 dephospho CoA 5 triphosphoribosyltransferase (EC 2.4.2.52, 2.7.8.25), encoded by fig|6666666.1104739.peg.1057.

Clavulanic acid biosynthesis
- L-Arginine + Glyceraldehyde3-phosphate ⇌ L-N2-(2-Carboxyethyl)arginine + Phosphate + H+ in the c0sr. rxn03762 (EC 2.5.1.66), encoded by fig|6666666.1104745.peg.2131.
- L-Arginine + Glyceraldehyde3-phosphate ⇌ L-N2-(2-Carboxyethyl)arginine + Phosphate + H+ in the c0br. rxn03762 (EC 2.5.1.66), encoded by fig|6666666.1104739.peg.1614.

1,3-propanediol biosynthesis (engineered)
- D-Glucose [extracellular space] + H+ [extracellular space] ⇌ D-Glucose [c0sr] + H+ [c0sr]. D-glucose transport in via proton symport, encoded by fig|6666666.1104745.peg.859 or fig|6666666.1104745.peg.2095 or fig|6666666.1104745.peg.820.

Arachidonic acid metabolism
- 2 GSH + 15(S)-HPETE ⇌ Oxidized glutathione + 15(S)-HETE + H2O in the c0sr. Glutathione: 15-HPETE oxidoreductase (EC 1.11.1.9), encoded by fig|6666666.1104745.peg.483.
- 5(S)-HPETE + 2 GSH ⇌ 5-HETE + H2O + Oxidized glutathione in the c0sr. Glutathione: 5-HPETE oxidoreductase (EC 1.11.1.9), encoded by fig|6666666.1104745.peg.483.

DDT degradation
- 6-Oxo-2-hydroxy-7-(4'-chlorophenyl)-3,8,8-trichloroocta-2E,4E,7E- trienoate + H2O ⇌ 2-(4'-Chlorophenyl)-3,3-dichloropropenoate + 2-Hydroxy-3-chloropenta-2,4-dienoate + H+ in the c0sr. rxn06905 (EC 3.7.1.-), encoded by fig|6666666.1104745.peg.1707.

rubber biosynthesis
- Isopentenyldiphosphate + Farnesyldiphosphate → trans,trans,cis-Geranylgeranyl diphosphate + PPi + H+ in the c0sr. Farnesyl diphosphate Isopentenyl diphosphate farnesyl cistransferase (EC 2.5.1.-), encoded by fig|6666666.1104745.peg.1134.

galactitol degradation
- NAD + Galactitol 1-phosphate ⇌ L-Tagatose 6-phosphate + NADH in the c0sr. galactitol-1-phosphate:NAD+ oxidoreductase (EC 1.1.1.251), encoded by fig|6666666.1104745.peg.226 or fig|6666666.1104745.peg.192.

glycerol degradation V
- Glycerone + Phosphoenolpyruvate ⇌ Pyruvate + Glycerone-phosphate in the c0sr. Phosphoenolpyruvate:glycerone phosphotransferase (EC 2.7.1.121), encoded by fig|6666666.1104745.peg.1740 or fig|6666666.1104745.peg.1740 or fig|6666666.1104745.peg.1739 or fig|6666666.1104745.peg.1717 or fig|6666666.1104745.peg.1524 or fig|6666666.1104745.peg.1738 or fig|6666666.1104745.peg.1716.

heterolactic fermentation
- 6-Phospho-D-gluconate + NAD ⇌ NADH + CO2 + D-Ribulose5-phosphate in the c0sr. rxn11040 (EC 1.1.1.343, 1.1.1.44), encoded by fig|6666666.1104745.peg.2705.
- 6-Phospho-D-gluconate + NAD ⇌ NADH + CO2 + D-Ribulose5-phosphate in the c0br. rxn11040 (EC 1.1.1.343, 1.1.1.44), encoded by fig|6666666.1104739.peg.93.

superpathway of phospholipid biosynthesis II (plants)
- N-Methylethanolamine phosphate + CTP ⇌ CDP-N-methylethanolamine + PPi in the c0sr. CTP:N-methylethanolamine-phosphate cytidylyltransferase (EC 2.7.7.57), encoded by fig|6666666.1104745.peg.717.
- N-Methylethanolamine phosphate + CTP ⇌ CDP-N-methylethanolamine + PPi in the c0br. CTP:N-methylethanolamine-phosphate cytidylyltransferase (EC 2.7.7.57), encoded by fig|6666666.1104739.peg.999.

ATP biosynthesis
- ADP [c0sr] + Phosphate [c0sr] + 4 H+ [extracellular space] ⇌ H2O [c0sr] + ATP [c0sr] + 3 H+ [c0sr]. F1 ATPase (EC 3.6.3.14, 7.1.2.2), encoded by (fig|6666666.1104745.peg.17) and unknown genes and (fig|6666666.1104745.peg.16) and (fig|6666666.1104745.peg.15) and (fig|6666666.1104745.peg.18) and unknown gene and (fig|6666666.1104745.peg.19).
- ADP [c0br] + Phosphate [c0br] + 4 H+ [extracellular space] ⇌ H2O [c0br] + ATP [c0br] + 3 H+ [c0br]. F1 ATPase (EC 3.6.3.14, 7.1.2.2), encoded by unknown genes and (fig|6666666.1104739.peg.1413) and (fig|6666666.1104739.peg.1410) and (fig|6666666.1104739.peg.1412) and unknown gene and (fig|6666666.1104739.peg.1414) and unknown gene and (fig|6666666.1104739.peg.1411).

Biotin metabolism
- 8-Amino-7-oxononanoate + S-Adenosyl-L-methionine ⇌ 7-8-Diaminononanoate + S-Adenosyl-4-methylthio-2-oxobutanoate in the c0sr. S-Adenosyl-L-methionine:8-amino-7-oxononanoate aminotransferase (EC 2.6.1.62), encoded by fig|6666666.1104745.peg.982.

adenosylcobalamin biosynthesis II (aerobic)
- S-Adenosyl-L-methionine + UroporphyrinogenIII → Precorrin 1 + S-Adenosyl-homocysteine + H+ in the c0sr. S-adenosyl-L-methionine:uroporphyrinogen-III C-methyltransferase (EC 2.1.1.107), encoded by fig|6666666.1104745.peg.1465.
- S-Adenosyl-L-methionine + Precorrin 1 → Precorrin 2 + S-Adenosyl-homocysteine in the c0sr. S-adenosyl-L-methionine:precorrin-1 C-methyltransferase (EC 2.1.1.107), encoded by fig|6666666.1104745.peg.1465.

Dioxin degradation
- 2-Hydroxy-6-oxo-(2'-aminophenyl)-hexa-2,4-dienoate + H2O ⇌ H+ + Anthranilate + Oxopent-4-enoate in the c0sr. 2-Hydroxy-6-oxo-(2'-aminophenyl)-hexa-2,4-dienoate benzoylhydrolase (EC 3.7.1.-, 3.7.1.13), encoded by fig|6666666.1104745.peg.1707.

Xylene degradation
- 2-Hydroxy-6-oxo-7-methylocta-2,4-dienoate + H2O ⇌ Isobutyrate + H+ + Oxopent-4-enoate in the c0sr. 2-Hydroxy-6-oxo-7-methylocta-2,4-dienoate acylhydrolase (EC 3.7.1.-), encoded by fig|6666666.1104745.peg.1707.
- Acetate + H+ + Oxopent-4-enoate ⇌ 2-Hydroxy-6-oxo-hept-2,4-dienoate + H2O in the c0sr. 2-hydroxymuconic semi-aldehyde (m-xylene) (EC 3.7.1.-), encoded by fig|6666666.1104745.peg.1707.

lactose degradation II
- 3-Ketolactose + H2O ⇌ 3-Keto-beta-D-galactose + beta-D-Glucose in the c0sr. 3-Ketolactose galactohydrolase (EC 3.2.1.23), encoded by fig|6666666.1104745.peg.925 or fig|6666666.1104745.peg.144.
- 3-Ketolactose + H2O ⇌ 3-Keto-beta-D-galactose + beta-D-Glucose in the c0br. 3-Ketolactose galactohydrolase (EC 3.2.1.23), encoded by fig|6666666.1104739.peg.1930 or fig|6666666.1104739.peg.1735 or fig|6666666.1104739.peg.1291 or fig|6666666.1104739.peg.1436.

ophiobolin F biosynthesis
- Isopentenyldiphosphate + Geranylgeranyl diphosphate → pendp + PPi + H+ in the c0sr. geranylgeranyl diphosphate isopentenyl diphosphate transtransferase (EC 2.5.1.81), encoded by fig|6666666.1104745.peg.30 or fig|6666666.1104745.peg.2654.

Metabolism of xenobiotics by cytochrome P450
- Chloral hydrate + NADH + H+ ⇌ Trichloroethanol + H2O + NAD in the c0sr. Trichloroethanol:NAD+ oxidoreductase (EC 1.1.1.1), encoded by fig|6666666.1104745.peg.243.
- Chloral hydrate + NADH + H+ ⇌ Trichloroethanol + H2O + NAD in the c0br. Trichloroethanol:NAD+ oxidoreductase (EC 1.1.1.1), encoded by fig|6666666.1104739.peg.953.

L-lysine biosynthesis V
- N2-Acetyl-L-aminoadipyl-delta-phosphate + NADPH + H+ → N2-Acetyl-L-aminoadipate semialdehyde + NADP + Phosphate in the c0sr. rxn04658 (EC 1.2.1.-), encoded by fig|6666666.1104745.peg.569.
- N2-Acetyl-L-aminoadipyl-delta-phosphate + NADPH + H+ → N2-Acetyl-L-aminoadipate semialdehyde + NADP + Phosphate in the c0br. rxn04658 (EC 1.2.1.-), encoded by fig|6666666.1104739.peg.1038.

Sesquiterpenoid and triterpenoid biosynthesis
- Farnesyldiphosphate ⇌ alpha-Farnesene + PPi + H+ in the c0sr. 2E 6E farnesyl diphosphate lyase 3E 6E alpha farnesene forming (EC 4.2.3.46), encoded by fig|6666666.1104745.peg.726.
- Farnesyldiphosphate → alpha-Farnesene + PPi + H+ in the c0br. 2E 6E farnesyl diphosphate lyase 3E 6E alpha farnesene forming (EC 4.2.3.46), encoded by fig|6666666.1104739.peg.175. Closed in the default model.

Styrene degradation
- Acrylamide + H2O → Acrylate + NH3 in the c0sr. AMID5 (EC 3.5.1.4), encoded by fig|6666666.1104745.peg.2684.

sedoheptulose bisphosphate bypass
- ATP + Sedoheptulose7-phosphate ⇌ ADP + H+ + Sedoheptulose 1,7-bisphosphate in the c0sr. ATP:Sedoheptulose 7-phosphate 1-phosphotransferase (EC 2.7.1.11), encoded by fig|6666666.1104745.peg.1964 or fig|6666666.1104745.peg.2114.

L-cysteine degradation III
- HCN + Mercaptopyruvate ⇌ Thiocyanate + Pyruvate + H+ in the c0sr. 3-mercaptopyruvate:cyanide sulfurtransferase (EC 2.8.1.2), encoded by fig|6666666.1104745.peg.2465.

Monoterpenoid biosynthesis
- H2O + Geranyldiphosphate ⇌ Linalool + PPi + H+ in the c0sr. geranyl-diphosphate diphosphate-lyase [(3R)-linalool-forming] (EC 4.2.3.26), encoded by fig|6666666.1104745.peg.948.

2'-deoxymugineic acid phytosiderophore biosynthesis
- 3 S-Adenosyl-L-methionine → Nicotianamine + 4 H+ + 3 5-Methylthioadenosine in the c0sr. S adenosyl L methionine S adenosyl L methionine 3 amino 3 carboxypropyltransferase (EC 2.5.1.43), encoded by fig|6666666.1104745.peg.1294.

L-isoleucine degradation I
- 3MOP + CoA + NAD → NADH + 2-Methylbutyryl-CoA + CO2 in the c0sr. S 3 methyl 2 oxopentanoate NAD plus 2 oxidoreductase CoA methylbutanoylating (EC 1.2.1.-, 1.2.1.25), encoded by unknown gene.
- CoA + NAD + 3MOP → 2-Methylbutyryl-CoA + CO2 + NADH in the c0br. S 3 methyl 2 oxopentanoate NAD plus 2 oxidoreductase CoA methylbutanoylating (EC 1.2.1.-, 1.2.1.25), encoded by unknown gene.

L-leucine degradation I
- NAD + 4MOP + CoA → CO2 + Isovaleryl-CoA + NADH in the c0sr. 4 methyl 2 oxopentanoate NAD plus oxidoreductase CoA mehtylpropanoylating (EC 1.2.1.25), encoded by unknown gene.
- 4MOP + NAD + CoA → NADH + Isovaleryl-CoA + CO2 in the c0br. 4 methyl 2 oxopentanoate NAD plus oxidoreductase CoA mehtylpropanoylating (EC 1.2.1.25), encoded by unknown gene.

methylglyoxal degradation VI
- NAD + (R)-1,2-Propanediol ⇌ NADH + D-Lactaldehyde + H+ in the c0br. Propane 1 2 diol NAD plus oxidoreductase (EC 1.1.1.77), encoded by fig|6666666.1104739.peg.872.

S-adenosyl-L-methionine cycle I
- S-Ribosylhomocysteine → Homocysteine + 4-5-dihydroxy-2-3-pentanedione in the c0br. S ribosylhomocysteine lyase (EC 4.4.1.21), encoded by fig|6666666.1104739.peg.721.

kievitone detoxification
- Kievitone hydrate ⇌ Kievitone + H2O in the c0br. Kievitone-hydrate hydro-lyase (EC 4.2.1.95), encoded by fig|6666666.1104739.peg.520.

pyruvate fermentation to opines
- beta-Alanopine + H2O + NAD ⇌ beta-Alanine + NADH + Pyruvate + H+ in the c0br. N D 1 carboxyethyl beta alanine NAD plus oxidoreductase beta alanine forming (EC 1.5.1.26), encoded by fig|6666666.1104739.peg.876.

L-proline biosynthesis II (from arginine)
- Citrulline + H2O + 2 H+ ⇌ CO2 + NH3 + Ornithine in the c0br. L-Citrulline N5-carbamoyldihydrolase (EC 3.5.1.20), encoded by fig|6666666.1104739.peg.368.

Lipoic acid metabolism
- Lipoate + ATP ⇌ Lipoyl-AMP + PPi in the c0br. ATP:lipoate adenylyltransferase (EC 2.7.7.63), encoded by fig|6666666.1104739.peg.1850 or fig|6666666.1104739.peg.1835.

succinoglycan biosynthesis
- UDP-galactose + Undecaprenylphosphate ⇌ alpha-D-Galactosyl-diphosphoundecaprenol + UMP in the c0br. UDP galactose:undecaprenyl-phosphate galactose phosphotransferase (EC 2.7.8.6), encoded by fig|6666666.1104739.peg.1837.

Flavone and flavonol biosynthesis
- Apigenin + S-Adenosyl-L-methionine ⇌ Acacetin + S-Adenosyl-homocysteine + H+ in the c0br. S Adenosyl L methionine 5 7 4 trihydroxyflavone 4 O methyltransferase (EC 2.1.1.75), encoded by fig|6666666.1104739.peg.804 or fig|6666666.1104739.peg.803.

Caprolactam degradation
- Cyclohexanamine + H2O + O2 ⇌ Cyclohexanone + NH3 + H2O2 in the c0br. Cyclohexylamine:oxygen oxidoreductase (deaminating) (EC 1.4.3.12), encoded by fig|6666666.1104739.peg.541.

4-hydroxyphenylacetate degradation
- 5-Carboxy-2-oxohept-3-enedioate + H+ ⇌ 2-Oxohept-3-enedioate + CO2 in the c0br. 5-Oxopent-3-ene-1,2,5-tricarboxylate carboxy-lyase (EC 4.1.1.68), encoded by fig|6666666.1104739.peg.1317.

dibenzothiophene desulfurization
- 2'-Hydroxybiphenyl-2-sulfinate + H2O ⇌ 2-Biphenylol + Sulfite in the c0br. 2'-hydroxybiphenyl-2-sulfinate sulfohydrolase (EC 3.13.1.3), encoded by fig|6666666.1104739.peg.1279.

Carotenoid biosynthesis
- Violaxanthin ⇌ Neoxanthin in the c0br. violaxanthin-neoxanthin isomerase (epoxide-opening) (EC 5.3.99.9), encoded by fig|6666666.1104739.peg.888.
- 9'-cis-Neoxanthin ⇌ 9-cis-Violaxanthin in the c0br. violaxanthin neoxanthin isomerase epoxide opening (EC 5.3.99.9), encoded by fig|6666666.1104739.peg.888.

pentose phosphate pathway (oxidative branch) I
- NADP + D-glucose-6-phosphate ⇌ NADPH + H+ + 6-phospho-D-glucono-1-5-lactone in the c0br. D glucose 6 phosphate NADP plus 1 oxidoreductase (EC 1.1.1.363, 1.1.1.49), encoded by fig|6666666.1104739.peg.96.

superpathway of pentose and pentitol degradation
- D-Arabinonate ⇌ 2-Dehydro-3-deoxy-D-xylonate + H2O in the c0br. D-Arabinonate hydro-lyase (EC 4.2.1.5), encoded by fig|6666666.1104739.peg.887.

heptadecane biosynthesis
- ocdca + ACP + ATP → Octadecanoyl-ACP + 2 H+ + AMP + PPi in the c0br. stearate acyl carrier protein ligase (EC 6.2.1.20), encoded by unknown gene.

superpathway of ergosterol biosynthesis I
- Supraene + NADP + 2 PPi + H+ ⇌ 2 Farnesyldiphosphate + NADPH in the c0br. Squalene synthase (EC 2.5.1.21), encoded by unknown gene.

D-arabinose degradation II
- D-Ribulose → D-Arabinose in the c0br. D arabinose aldose ketose isomerase (EC 5.3.1.3), encoded by unknown gene.

superpathway of purine nucleotides de novo biosynthesis II
- ATP + Formate + GAR → ADP + Phosphate + H+ + N-Formyl-GAR in the c0br. glycinamide ribonucleotide transformylase (EC 2.1.2.-), no gene assigned.

S-methyl-5-thio-alpha-D-ribose 1-phosphate degradation II
- methylthioribulose-1-phosphate ⇌ 1-(methylsulfanyl)-1-deoxyxylulose 5-phosphate in the c0br. RXN-14006 (EC 5.3.3.-), no gene assigned.
- 1-deoxy-D-xylulose5-phosphate ⇌ 1-(methylsulfanyl)-1-deoxyxylulose 5-phosphate in the c0br. RXN-14007, no gene assigned.